filtered-Reactions.tbl (DriesClose/Validation-PaRMMoSaHN): felinine and 3-methyl-3-sulfanylbutan-1-ol biosynthesis
Organism: an organism or community that the file does not name
7 reactions and 3 genes.

reaction | equation | compartment | EC | gene rule | PMID
L-Cysteine hydrogen-sulfide-lyase (deaminating; pyruvate-forming) | H2O + L-Cysteine → H+ + Pyruvate + NH3 + H2S | cytosol | 4.4.1.1, 4.2.1.15 | KDHFCO_00490 or KDHFCO_09215 or KDHFCO_11355 | -
L-Cystine L-Cysteine-lyase (deaminating) | H2O + L-Cystine ⇌ Pyruvate + NH3 + Thiocysteine | cytosol | 4.4.1.1, 4.2.1.15 | KDHFCO_00490 or KDHFCO_09215 or KDHFCO_11355 | -
Cystathionine L-homocysteine-lyase (deaminating) | H2O + Cystathionine → Pyruvate + NH3 + Homocysteine | cytosol | 4.4.1.13, 4.4.1.6, 4.4.1.8 | KDHFCO_00490 or KDHFCO_09215 | -
Selenocystathionine L-homocysteine-lyase (deaminating) | H2O + Selenocystathionine → Pyruvate + NH3 + Selenohomocysteine | cytosol | 4.4.1.13, 4.4.1.6, 4.4.1.8 | KDHFCO_00490 or KDHFCO_09215 | -
S-Alkyl-L-cysteine alkylthiol-lyase (deaminating) | H2O + H+ + S-Alkyl-L-cysteine → Pyruvate + NH3 + Alkyl thiol | cytosol | 4.4.1.13, 4.4.1.6, 4.4.1.8 | KDHFCO_00490 or KDHFCO_09215 | -
RS-CH2-CH(NH3+)COO- thiol-lyase (deaminating) | H2O + H+ + S-Aryl-L-cysteine → Pyruvate + NH3 + RSH | cytosol | 4.4.1.13, 4.4.1.6, 4.4.1.8 | KDHFCO_00490 or KDHFCO_09215 | -
L-cystathionine L-homocysteine-lyase (deaminating; pyruvate-forming) | H2O + (2R)-2-azaniumyl-4-{[(2R)-2-azaniumyl-2-carboxylatoethyl]sulfanyl}butanoate → Pyruvate + NH3 + Homocysteine | cytosol | 4.4.1.13, 4.4.1.6, 4.4.1.8 | KDHFCO_00490 or KDHFCO_09215 | -